One subsystem of model_Cparapsilosis_Clean (Jeong-Ih-Shin/polymicrobial-otitis-gem), a genome-scale metabolic model of an organism or community that the file does not name: 9 reactions and 5 genes.

- C00251_Chorismate → C00156_4-Hydroxybenzoate + C00022_Pyruvate in the mitochondria. Chorismate => 4-Hydroxybenzoate + Pyruvate (EC 4.1.3.40), no gene assigned.
- C00156_4-Hydroxybenzoate + C04145_all-trans-Nonaprenyl diphosphate → C00013_Diphosphate + C03885_3-Nonaprenyl-4-hydroxybenzoate in the mitochondria. all-trans-Nonaprenyl diphosphate + 4-Hydroxybenzoate => 4-Hydroxy-3-Nonaprenylbenzoate + Diphosphate (EC 2.5.1.39), encoded by CPAR2_200190.
- C00005_NADPH + C00007_Oxygen + C03885_3-Nonaprenyl-4-hydroxybenzoate → C00001 + M8411_3,4-dihydroxy-5-all-trans-nonaprenylbenzoate + C00006_NADP+ in the mitochondria. 4-Hydroxy-3-Nonaprenylbenzoate + Oxygen => 3-Nonaprenyl-4,5-dihydroxybenzoate, encoded by CPAR2_108790.
- M8411_3,4-dihydroxy-5-all-trans-nonaprenylbenzoate + C00019_S-Adenosyl-L-methionine → C00021_S-Adenosyl-L-homocysteine + M8412_3-methoxy-4-hydroxy-5-all-trans-nonaprenylbenzoate in the mitochondria. 3-Nonaprenyl-4,5-dihydroxybenzoate + S-Adenosyl-L-methionine => 3-methoxy-4-hydroxy-5-all-trans-nonaprenylbenzoate + S-Adenosyl-L-homocysteine (EC 2.1.1.114), encoded by CPAR2_602300.
- C00080_H+ + M8412_3-methoxy-4-hydroxy-5-all-trans-nonaprenylbenzoate → C00011 + M8413_2-methoxy-6-(all-trans-nonaprenyl)phenol in the mitochondria. 3-methoxy-4-hydroxy-5-all-trans-nonaprenylbenzoate + H+ => 2-methoxy-6-(all-trans-nonaprenyl)phenol + CO2, no gene assigned.
- C00005_NADPH + C00007_Oxygen + C00080_H+ + M8413_2-methoxy-6-(all-trans-nonaprenyl)phenol → C00001 + C00006_NADP+ + M8414_2-methoxy-6-all trans-nonaprenyl-1,4-benzoquinol in the mitochondria. 2-methoxy-6-(all-trans-nonaprenyl)phenol + Oxygen => 2-methoxy-6-all trans-nonaprenyl-1,4-benzoquinone + H2O, no gene assigned.
- C00019_S-Adenosyl-L-methionine + M8414_2-methoxy-6-all trans-nonaprenyl-1,4-benzoquinol → C00021_S-Adenosyl-L-homocysteine + M8415_6-methoxy-3-methyl-2-all-trans-nonaprenyl-1,4-benzoquinol in the mitochondria. 2-methoxy-6-all trans-nonaprenyl-1,4-benzoquinol + S-Adenosyl-L-methionine => 6-methoxy-3-methyl-2-all-trans-nonaprenyl-1,4-benzoquinol + S-Adenosyl-L-homocysteine (EC 2.1.1.201), encoded by CPAR2_209250.
- C00007_Oxygen + M8415_6-methoxy-3-methyl-2-all-trans-nonaprenyl-1,4-benzoquinol → C03226_3-Demethylubiquinone-9 + C00001 in the mitochondria. 6-methoxy-3-methyl-2-all-trans-nonaprenyl-1,4-benzoquinol + Reduced acceptor + Oxygen => 3-Demethylubiquinone-9 + Acceptor + H2O (EC 1.14.99.60), encoded by CPAR2_303330.
- C03226_3-Demethylubiquinone-9 + C00019_S-Adenosyl-L-methionine → C00021_S-Adenosyl-L-homocysteine + C01967_Ubiquinone-9 in the mitochondria. S-Adenosyl-L-methionine + 3-Demethylubiquinone-9 => S-Adenosyl-L-homocysteine + Ubiquinone-9 (EC 2.1.1.64), encoded by CPAR2_602300.

Subsystem: Ubiquinone-9 Biosynthesis